Pathway: Pyrimidine metabolism - Campylobacter jejuni subsp. jejuni YH001
KEGG pathway cjy00240
Organism: Campylobacter jejuni subsp. jejuni YH001 (Prokaryotes > Bacteria > Campylobacterota > Campylobacter)
Derived from the reference map by orthology, which does not show that the pathway is active here.
Class: Metabolism > Nucleotide metabolism

## Pyrimidine ribonucleotide biosynthesis, UMP => UDP/UTP,CDP/CTP (module M00052, complete in this genome)
1) UMP <=> UDP. ATP + UMP <=> ADP + UDP (R00158, EC 2.7.4.22). Catalysed by uridylate kinase: pyrH (QZ67_01353).
2) UDP <=> UTP. ATP + UDP <=> ADP + UTP (R00156, EC 2.7.4.6). Catalysed by nucleoside-diphosphate kinase: ndk (QZ67_00333).
3) UTP => CTP. ATP + UTP + Ammonia <=> ADP + Orthophosphate + CTP (R00571, EC 6.3.4.2). Catalysed by CTP synthase: pyrG (QZ67_00029). Alternatively: ATP + UTP + L-Glutamine + H2O <=> ADP + Orthophosphate + CTP + L-Glutamate (R00573, EC 6.3.4.2). Catalysed by CTP synthase: pyrG.
4) CTP <=> CDP. ATP + CDP <=> ADP + CTP (R00570, EC 2.7.4.6). Catalysed by nucleoside-diphosphate kinase: ndk.

## Deoxyribonucleotide biosynthesis, ADP/GDP/CDP/UDP => dATP/dGTP/dCTP/dUTP (module M00053, complete in this genome)
1) ADP => dADP. dADP + Thioredoxin disulfide + H2O <=> Thioredoxin + ADP (R02017, EC 1.17.4.1). Catalysed by ribonucleoside-diphosphate reductase alpha chain: nrdA (QZ67_00026); ribonucleoside-diphosphate reductase beta chain: nrdB (QZ67_00182).
2) dADP => dATP. ATP + dADP <=> ADP + dATP (R01137, EC 2.7.4.6). Catalysed by nucleoside-diphosphate kinase: ndk.
3) New starting compound: GDP => dGDP. dGDP + Thioredoxin disulfide + H2O <=> GDP + Thioredoxin (R02019, EC 1.17.4.1). Catalysed by ribonucleoside-diphosphate reductase alpha chain: nrdA; ribonucleoside-diphosphate reductase beta chain: nrdB.
4) dGDP => dGTP. ATP + dGDP <=> ADP + dGTP (R01857, EC 2.7.4.6). Catalysed by nucleoside-diphosphate kinase: ndk.
5) New starting compound: CDP => dCDP. dCDP + Thioredoxin disulfide + H2O <=> Thioredoxin + CDP (R02024, EC 1.17.4.1). Catalysed by ribonucleoside-diphosphate reductase alpha chain: nrdA; ribonucleoside-diphosphate reductase beta chain: nrdB.
6) dCDP <=> dCTP. ATP + dCDP <=> ADP + dCTP (R02326, EC 2.7.4.6). Catalysed by nucleoside-diphosphate kinase: ndk.
7) New starting compound: UDP => dUDP. dUDP + Thioredoxin disulfide + H2O <=> Thioredoxin + UDP (R02018, EC 1.17.4.1). Catalysed by ribonucleoside-diphosphate reductase alpha chain: nrdA; ribonucleoside-diphosphate reductase beta chain: nrdB.
8) dUDP <=> dUTP. ATP + dUDP <=> ADP + dUTP (R02331, EC 2.7.4.6). Catalysed by nucleoside-diphosphate kinase: ndk.

## De novo pyrimidine biosynthesis, glutamine (+ PRPP) => UMP (module M00051, partly present)
1) L-Glutamine => Carbamoyl phosphate. 2 ATP + L-Glutamine + HCO3- + H2O <=> 2 ADP + Orthophosphate + L-Glutamate + Carbamoyl phosphate (R00575, EC 6.3.5.5). Catalysed by carbamoyl-phosphate synthase large subunit: carB (QZ67_00279); carbamoyl-phosphate synthase small subunit: carA (QZ67_01623).
2) Carbamoyl phosphate => N-Carbamoyl-L-aspartate. Carbamoyl phosphate + L-Aspartate <=> Orthophosphate + N-Carbamoyl-L-aspartate (R01397, EC 2.1.3.2). Catalysed by aspartate carbamoyltransferase catalytic subunit: pyrB (QZ67_01173).
3) N-Carbamoyl-L-aspartate <=> (S)-Dihydroorotate. (S)-Dihydroorotate + H2O <=> N-Carbamoyl-L-aspartate (R01993, EC 3.5.2.3). Catalysed by dihydroorotase: pyrC (QZ67_00153), QZ67_01271.
4) (S)-Dihydroorotate <=> Orotate. (S)-Dihydroorotate + Quinone <=> Orotate + Hydroquinone (R01868, EC 1.3.5.2). Catalysed by dihydroorotate dehydrogenase: pyrD (QZ67_00872).
5) Orotate + 5-Phospho-alpha-D-ribose 1-diphosphate <=> Orotidine 5'-phosphate. Orotidine 5'-phosphate + Diphosphate <=> Orotate + 5-Phospho-alpha-D-ribose 1-diphosphate (R01870, EC 2.4.2.10). Catalysed by orotate phosphoribosyltransferase: pyrE (QZ67_00180).
6) Orotidine 5'-phosphate => UMP. Orotidine 5'-phosphate <=> UMP + CO2 (R00965, EC 4.1.1.23). Catalysed by orotidine-5'-phosphate decarboxylase: pyrF (QZ67_00383).

## Pyrimidine deoxyribonucleotide biosynthesis, UDP => dTTP (module M00938, partly present)
1) UDP => dUDP. Reaction R02018 (nrdA, nrdB), as in step 7 of module M00053.
2) dUDP <=> dUTP. Reaction R02331 (ndk), as in step 8 of module M00053.
3) dUTP => dUMP. Reaction R02100. No gene is listed for this step.
4) dUMP => dTMP. 5,10-Methylenetetrahydrofolate + dUMP + NADPH + H+ <=> Tetrahydrofolate + dTMP + NADP+ (R06613, EC 2.1.1.148). Catalysed by thymidylate synthase (FAD): thyX (QZ67_00028).
5) dTMP => dTDP. ATP + dTMP <=> ADP + dTDP (R02094, EC 2.7.4.9). Catalysed by dTMP kinase: tmk (QZ67_00832).
6) dTDP <=> dTTP. ATP + dTDP <=> ADP + dTTP (R02093, EC 2.7.4.6). Catalysed by nucleoside-diphosphate kinase: ndk.

## Further reactions
  3-Oxopropanoate => 3-Hydroxypropanoate. 3-Hydroxypropanoate + NADP+ <=> 3-Oxopropanoate + NADPH + H+ (R09289, EC 1.1.1.-). Catalysed by 3-hydroxy acid dehydrogenase / malonic semialdehyde reductase: QZ67_00901.
  Uracil => UMP. UMP + Diphosphate <=> Uracil + 5-Phospho-alpha-D-ribose 1-diphosphate (R00966, EC 2.4.2.9). Catalysed by uracil phosphoribosyltransferase: upp (QZ67_01421).
  UMP => Uridine. UMP + H2O <=> Uridine + Orthophosphate (R00963, EC 3.1.3.5). Catalysed by 5'/3'-nucleotidase: surE (QZ67_00293).
  dUMP => dUDP. ATP + dUMP <=> ADP + dUDP (R02098, EC 2.7.4.9). Catalysed by dTMP kinase: tmk.
  dUMP => Deoxyuridine. dUMP + H2O <=> Deoxyuridine + Orthophosphate (R02102, EC 3.1.3.5). Catalysed by 5'/3'-nucleotidase: surE.
  dTMP => Thymidine. dTMP + H2O <=> Thymidine + Orthophosphate (R01569, EC 3.1.3.5). Catalysed by 5'/3'-nucleotidase: surE.
  dTTP => dTMP. dTTP + H2O <=> dTMP + Diphosphate (R11323, EC 3.6.1.-). Catalysed by nucleoside triphosphate pyrophosphatase: maf (QZ67_00517).
  UTP => UMP. UTP + H2O <=> UMP + Diphosphate (R00662, EC 3.6.1.-). Catalysed by nucleoside triphosphate pyrophosphatase: maf.
  CTP => CMP. CTP + H2O <=> CMP + Diphosphate (R00515, EC 3.6.1.-). Catalysed by nucleoside triphosphate pyrophosphatase: maf.
  CMP => Cytidine. CMP + H2O <=> Cytidine + Orthophosphate (R00511, EC 3.1.3.5). Catalysed by 5'/3'-nucleotidase: surE.
  dCMP => Deoxycytidine. dCMP + H2O <=> Deoxycytidine + Orthophosphate (R01664, EC 3.1.3.5). Catalysed by 5'/3'-nucleotidase: surE.
  2'-Deoxy-5-hydroxymethylcytidine-5'-diphosphate => 2'-Deoxy-5-hydroxymethylcytidine-5'-triphosphate. 2'-Deoxy-5-hydroxymethylcytidine-5'-diphosphate + ATP <=> 2'-Deoxy-5-hydroxymethylcytidine-5'-triphosphate + ADP (R00139, EC 2.7.4.6). Catalysed by nucleoside-diphosphate kinase: ndk.
  dCTP => dUTP. dCTP + H2O <=> dUTP + Ammonia (R02325, EC 3.5.4.13). Catalysed by dCTP deaminase: dcd (QZ67_01427).
  3'-UMP => Uridine. 3'-UMP + H2O <=> Uridine + Orthophosphate (R01877, EC 3.1.3.6). Catalysed by 5'/3'-nucleotidase: surE.
  3'-CMP => Cytidine. 3'-CMP + H2O <=> Cytidine + Orthophosphate (R02370, EC 3.1.3.6). Catalysed by 5'/3'-nucleotidase: surE.

## Modules complete in this genome
  Pyrimidine ribonucleotide biosynthesis, UMP => UDP/UTP,CDP/CTP (M00052)
  Deoxyribonucleotide biosynthesis, ADP/GDP/CDP/UDP => dATP/dGTP/dCTP/dUTP (M00053)
